NP_bin_48_pep (JianfengLiu1/Biohydrogen_GEMs_iMeta): Glutamate metabolism
Organism: an organism or community that the file does not name
5 reactions and 3 genes.
The model file names no subsystems; reactions are grouped by the subsystem or pathway that their identifiers have in BiGG, VMH, KEGG or MetaCyc, so a group may be only a fragment of its pathway.

reaction | equation | compartment | EC | gene rule | PMID
Glutaminase | L-Glutamine + H2O -> L-Glutamate + Ammonium | cytosol | 1.4.1.13, 1.4.7.1, 3.5.1.2, 3.5.1.38, 4.3.3.6, 6.3.4.2, 6.3.5.2, 6.3.5.4, 6.3.5.5 | NP_bin_48_GM000210 | -
Glutamate dehydrogenase  NAD | L-Glutamate + H2O + NAD+ <-> 2-Oxoglutarate + H+ + NADH + Ammonium | cytosol | 1.4.1.2, 1.4.1.3, 1.4.1.4 | NP_bin_48_GM000790 | -
Glutamate synthase  NADH2 | 2-Oxoglutarate + L-Glutamine + H+ + NADH -> 2 L-Glutamate + NAD+ | cytosol | 1.4.1.14 | NP_bin_48_GM000210 | -
Glutamate synthase (NADPH) | 2-Oxoglutarate + L-Glutamine + H+ + NADPH -> 2 L-Glutamate + NADP+ | cytosol | 1.4.1.13 | NP_bin_48_GM000210 | -
UDP N acetylglucosamine diphosphorylase | N-Acetyl-D-glucosamine 1-phosphate + H+ + UTP <-> Diphosphate + UDP-N-acetyl-D-galactosamine | cytosol | 2.7.7.23 | NP_bin_48_GM000465 | -